Folate biosynthesis in an organism or community that the file does not name
Subsystem of SRR22360817_bin.11 (ParkinsonLab/Chicken_microbiome), a genome-scale metabolic model of an organism or community that the file does not name. It holds 4 reactions.
The model file names no subsystems; reactions are grouped by the subsystem or pathway that their identifiers have in BiGG, VMH, KEGG or MetaCyc, so a group may be only a fragment of its pathway.

1. 7,8-dihydropteroate:L-glutamate ligase (ADP-forming) (rxn01603_c0), EC 6.3.2.12
   ATP + L-Glutamate + Dihydropteroate -> ADP + H+ + Phosphate + Dihydrofolate  (cytosol)

2. 2-Amino-4-hydroxy-6-(erythro-1,2,3-trihydroxypropyl) dihydropteridine triphosphate phosphohydrolase (alkaline optimum) (rxn03167_c0), EC 3.1.3.2, 3.1.3.1
   3 H2O + 7,8-Dihydroneopterin 3'-triphosphate -> 2 H+ + 3 Phosphate + Dihydroneopterin  (cytosol)

3. PABB (rxn03840_c0)
   NH3 + Chorismate <-> H2O + ADC  (cytosol)

4. 4-amino-4-deoxychorismate pyruvate-lyase (rxn03841_c0), EC 4.1.3.38
   ADC -> H+ + Pyruvate + ABEE  (cytosol)